A KEGG organism pathway
Organism: Campylobacter jejuni subsp. jejuni IA3902 (Prokaryotes > Bacteria > Campylobacterota > Campylobacter)
Projected from a reference pathway through KEGG orthologs, so not all of it need apply to this organism.

Reaction sequence 1
Step 1: D-Fructose 6-phosphate + D-Glyceraldehyde 3-phosphate <=> D-Erythrose 4-phosphate + D-Xylulose 5-phosphate (R01067, EC 2.2.1.1). Catalysed by transketolase: tkt (CJSA_1557).
Step 2: D-Erythrose 4-phosphate + D-Fructose 6-phosphate <=> Sedoheptulose 7-phosphate + D-Glyceraldehyde 3-phosphate. Sedoheptulose 7-phosphate + D-Glyceraldehyde 3-phosphate <=> D-Erythrose 4-phosphate + D-Fructose 6-phosphate (R08575, EC 2.2.1.2). Catalysed by transaldolase: tal (CJSA_0257).
Step 3: Sedoheptulose 7-phosphate + D-Glyceraldehyde 3-phosphate <=> D-Ribose 5-phosphate + D-Xylulose 5-phosphate (R01641, EC 2.2.1.1). Catalysed by transketolase: tkt.
Step 4: D-Xylulose 5-phosphate <=> D-Ribulose 5-phosphate. D-Ribulose 5-phosphate <=> D-Xylulose 5-phosphate (R01529, EC 5.1.3.1). Catalysed by ribulose-phosphate 3-epimerase: rpe (CJSA_0421).
Step 5: D-Ribulose 5-phosphate <=> D-Ribose 5-phosphate. D-Ribose 5-phosphate <=> D-Ribulose 5-phosphate (R01056, EC 5.3.1.6). Catalysed by ribose 5-phosphate isomerase B: rpiB (CJSA_0870).

Reaction sequence 2 (genes listed for only part of it)
Step 1: beta-D-Glucose 6-phosphate => D-Glucono-1,5-lactone 6-phosphate. Reaction R02736 or R10907. No gene is listed for this step.
Step 2: D-Glucono-1,5-lactone 6-phosphate => 6-Phospho-D-gluconate. Reaction R02035. No gene is listed for this step.
Step 3: 6-Phospho-D-gluconate => D-Ribulose 5-phosphate. Reaction R01528 or R10221. No gene is listed for this step.
Step 4: D-Ribulose 5-phosphate <=> D-Xylulose 5-phosphate. Reaction R01529 (rpe), as in step 4 of reaction sequence 1.
Step 5: From the product of step 3: D-Ribulose 5-phosphate <=> D-Ribose 5-phosphate. Reaction R01056 (rpiB), as in step 5 of reaction sequence 1.
Step 6: D-Ribose 5-phosphate + D-Xylulose 5-phosphate <=> Sedoheptulose 7-phosphate + D-Glyceraldehyde 3-phosphate. Reaction R01641 (tkt), as in step 3 of reaction sequence 1.
Step 7: Sedoheptulose 7-phosphate + D-Glyceraldehyde 3-phosphate <=> D-Erythrose 4-phosphate + D-Fructose 6-phosphate. Reaction R08575 (tal), as in step 2 of reaction sequence 1.
Step 8: D-Erythrose 4-phosphate + D-Xylulose 5-phosphate <=> D-Fructose 6-phosphate + D-Glyceraldehyde 3-phosphate. Reaction R01067 (tkt), as in step 1 of reaction sequence 1.
Step 9: D-Fructose 6-phosphate <=> alpha-D-Glucose 6-phosphate. alpha-D-Glucose 6-phosphate <=> D-Fructose 6-phosphate (R13199, EC 5.3.1.9). Catalysed by glucose-6-phosphate isomerase: pgi (CJSA_1451).
Step 10: alpha-D-Glucose 6-phosphate <=> beta-D-Glucose 6-phosphate (R02739, EC 5.3.1.9). Catalysed by glucose-6-phosphate isomerase: pgi.

Further reactions
- D-Fructose 1,6-bisphosphate <=> D-Glyceraldehyde 3-phosphate. D-Fructose 1,6-bisphosphate <=> Glycerone phosphate + D-Glyceraldehyde 3-phosphate (R01068, EC 4.1.2.13). Catalysed by fructose-bisphosphate aldolase, class II: fba (CJSA_0565).
- D-Ribose 5-phosphate <=> 5-Phospho-alpha-D-ribose 1-diphosphate. ATP + D-Ribose 5-phosphate <=> AMP + 5-Phospho-alpha-D-ribose 1-diphosphate (R01049, EC 2.7.6.1). Catalysed by ribose-phosphate pyrophosphokinase: prsA (CJSA_0863).
- D-Fructose 1,6-bisphosphate => D-Fructose 6-phosphate. D-Fructose 1,6-bisphosphate + H2O <=> D-Fructose 6-phosphate + Orthophosphate (R00762, EC 3.1.3.11). Catalysed by fructose-1,6-bisphosphatase I: fbp (CJSA_0795).
- alpha-D-Glucose 6-phosphate <=> beta-D-Fructose 6-phosphate (R02740, EC 5.3.1.9). Catalysed by glucose-6-phosphate isomerase: pgi.
- D-Gluconic acid => 2-Keto-D-gluconic acid. D-Gluconic acid + FAD <=> 2-Keto-D-gluconic acid + FADH2 (R01741, EC 1.1.99.3). Catalysed by gluconate 2-dehydrogenase alpha chain: CJSA_0388; gluconate 2-dehydrogenase gamma chain: CJSA_0387.
- alpha-D-Ribose 1-phosphate <=> D-Ribose 5-phosphate (R01057, EC 5.4.2.2). Catalysed by phosphomannomutase / phosphoglucomutase: algC (CJSA_1338).

This pathway is Pentose phosphate pathway - Campylobacter jejuni subsp. jejuni IA3902.
KEGG pathway cji00030
Class: Metabolism > Carbohydrate metabolism

Modules complete in this genome
- PRPP biosynthesis, ribose-5P => PRPP (M00005)
- Pentose phosphate pathway, non-oxidative phase, fructose-6P => ribose-5P (M00007)
